A KEGG organism pathway
Organism: Proteus mirabilis HI4320 (Prokaryotes > Bacteria > Enterobacteria > Proteus)
Genes are placed on KEGG's reference pathway by orthology. The organism may not use every step.

Interactions and regulation (reference wiring, genes placed by orthology):
- ompF/PMI0044 [ompF] activates beta-Lactam antibiotics.
- beta-Lactam antibiotics inhibits mrcA, pbpA, ftsI and the complex of acrB + acrA/PMI3598 [acrA] + tolC/PMI1266 [tolC].
- beta-Lactam antibiotics indirectly activates ampG and oppA group (oppA, mppA, oppA2, oppB, oppC, oppD, oppF).
- oppA group indirectly activates nagZ.
- ampG indirectly activates nagZ.

Genes:
- ompF (PMI0765): outer membrane porin [K09476]
- PMI0044: putative outer membrane protein [K09476]
- ampG (PMI0111): Beta-lactamase induction signal transducer (MFS-family transporter) [K08218]
- nagZ (PMI0873): beta-hexosaminidase [K01207; EC 3.2.1.52]
- oppA (PMI1475): oligopeptide ABC transporter, oligopeptide-binding protein [K15580]
- mppA (PMI1367): periplasmic murein peptide-binding protein precursor [K15580]
- oppA2 (PMI1476): oligopeptide ABC transporter, oligopeptide-binding protein [K15580]
- oppB (PMI1474): oligopeptide ABC transporter, permease protein [K15581]
- oppC (PMI1473): oligopeptide ABC transporter, permease protein [K15582]
- oppD (PMI1472): oligopeptide ABC transporter, ATP-binding protein [K15583]
- oppF (PMI1471): oligopeptide ABC transporter, ATP-binding protein [K10823]
- PMI3510: conserved hypothetical protein [K18148]
- acrA (PMI0132): multidrug efflux protein [K03585]
- PMI3598: multidrug efflux pump [K03585]
- acrB (PMI0131): inner membrane rnd family protein acrb [K18138]
- tolC (PMI2349): outer membrane protein TolC precursor [K12340]
- PMI1266: channel-forming component of a multidrug resistance efflux pump [K12340]
- mrcA (PMI3021): penicillin-binding protein 1A [K05366; EC 2.4.99.28, 3.4.16.4]
- pbpA (PMI0426): penicillin-binding protein [K05515; EC 3.4.16.4]
- ftsI (PMI2076): penicillin-binding protein (peptidoglycan synthetase protein) [K03587; EC 3.4.16.4]

The pathway described above: beta-Lactam resistance - Proteus mirabilis HI4320
KEGG pathway pmr01501
Class: Human Diseases > Drug resistance: antimicrobial

The beta-lactam antibiotics are the most widely used group of antibiotics, which exert their effect by interfering with the structural crosslinking of peptidoglycans in bacterial cell walls. Over the past decades, a rapid increase in the number of beta-lactam-resistant clinical isolates is observed. Bacterial resistance to beta-lactam antibiotics can be achieved by any of the following strategies: producing inactivating enzymes called beta-lactamases, altering the beta-lactam targets of penicillin-binding proteins (PBPs), reducing transport of beta-lactams into the periplasmic space via changes in porins, and using the mechanisms for exclusion of beta-lactams by way of efflux pumps. Resistance may result from intrinsic properties of organisms, through gene mutations, and through plasmid- and transposon-specified genes.
